Path2Models BMID000000140583: Aflatoxin biosynthesis
Organism: Burkholderia mallei (strain SAVP1)
1 reaction and 5 genes.
The model assigns no subsystems; reactions are grouped by the KEGG pathway of their KEGG reaction, so a group may be only a fragment of its pathway. Arrows are two-way because the pipeline did not curate directions.

1. Acetyl-CoA:carbon-dioxide ligase (ADP-forming) (MNXR358_i), EC 6.4.1.2
   H(+) + malonyl-CoA(5-) + ADP + phosphate <-> acetyl-CoA(4-) + ATP + bicarbonate  (intracellular)
   Genes: BMASAVP1_0895 or BMASAVP1_1652 or BMASAVP1_A0422 or BMASAVP1_A0423 or BMASAVP1_A2157

Genes: BMASAVP1_0895, BMASAVP1_1652, BMASAVP1_A0422, BMASAVP1_A0423, BMASAVP1_A2157